Organism: Pseudomonas oleovorans MOIL14HWK12
Category: Metabolite Pathway / Metabolic
Propagated by homology from SMP0000974

Description
The biosynthesis of isoprenoids starts with a D-glyceraldehyde 3-phosphate interacting with a hydrogen ion through a 1-deoxyxylulose-5-phosphate synthase resulting in a carbon dioxide and 1-Deoxy-D-xylulose. The latter compound then interacts with a hydrogen ion through a NADPH driven 1-deoxy-D-xylulose 5-phosphate reductoisomerase resulting in a NADP and a 2-C-methyl-D-erythritol 4-phosphate. The latter compound then interacts with a cytidine triphosphate and a hydrogen ion through a 4-diphosphocytidyl-2C-methyl-D-erythritol synthase resulting in a pyrophosphate and a 4-(cytidine 5'-diphospho)-2-C-methyl-D-erythritol. The latter compound is then phosphorylated through an ATP driven 4-diphosphocytidyl-2-C-methylerythritol kinase resulting in a release of an ADP, a hydrogen ion and a 2-phospho-4-(cytidine 5'-diphospho)-2-C-methyl-D-erythritol. The latter compound then interacts with a 2C-methyl-D-erythritol 2,4-cyclodiphosphate synthase resulting in the release of a 2-C-methyl-D-erythritol-2,4-cyclodiphosphate resulting in the release of a cytidine monophosphate and 2-C-methyl-D-erythritol-2,4-cyclodiphosphate. The latter compound then interacts with a reduced flavodoxin through a 1-hydroxy-2-methyl-2-(E)-butenyl 4-diphosphate synthase resulting in the release of a water molecule, a hydrogen ion, an oxidized flavodoxin and a 1-hydroxy-2-methyl-2-(E)-butenyl 4-diphosphate. The compound 1-hydroxy-2-methyl-2-(E)-butenyl 4-diphosphate can interact with an NADPH,a hydrogen ion through a 1-hydroxy-2-methyl-2-(E)-butenyl 4-diphosphate reductase resulting in a NADP, a water molecule and either a Dimethylallylpyrophosphate or a Isopentenyl pyrophosphate. These two last compounds can be are isomers that can be produced through a isopentenyl diphosphate isomerase. Dimethylallylpyrophosphate interacts with the isopentenyl pyrophosphate through a geranyl diphosphate synthase / farnesyl diphosphate synthase resulting in a pyrophosphate and a geranyl--PP. The latter compound interacts with a Isopentenyl pyrophosphate through a geranyl diphosphate synthase / farnesyl diphosphate synthase resulting in the release of a pyrophosphate and a farnesyl pyrophosphate. The latter compound interacts with isopentenyl pyrophosphate either through a undecaprenyl diphosphate synthase resulting in a release of a pyrophosphate and a di-trans,octa-cis-undecaprenyl diphosphate or through a octaprenyl diphosphate synthase resulting in a pyrophosphate and an octaprenyl diphosphate

Pathway: Secondary Metabolites: Methylerythritol Phosphate and Polyisoprenoid Biosynthesis (SMP0449769)